De Novo Triacylglycerol Biosynthesis TG(20:3(8Z,11Z,14Z)/22:6(4Z,7Z,10Z,13Z,16Z,19Z)/22:2(13Z,16Z)) (PW143247)

Organism: Mus musculus
Category: Metabolic
Propagated by homology from PW036138

Summary:
A triglyceride (TG, triacylglycerol, TAG, or triacylglyceride) is an ester derived from glycerol and three fatty acids. Triglycerides are the main constituents of body fat in humans and other animals, as well as vegetable fat. They are also present in the blood to enable the bidirectional transference of adipose fat and blood glucose from the liver, and are a major component of human skin oils. (Wikipedia) De novo biosynthesis of triglycerides is also known as the phosphatidic acid pathway, and it is mainly associated with the liver and adipose tissue. All membrane-localized enzymes are coloured dark green in the image. First, dihydroxyacetone phosphate (or glycerone phosphate) from glycolysis is used by the cytosolic enzyme glycerol-3-phosphate dehydrogenase [NAD(+)] to synthesize sn-glycerol 3-phosphate. Second, the mitochondrial outer membrane enzyme glycerol-3-phosphate acyltransferase esterifies an acyl-group to the sn-1 position of sn-glycerol 3-phosphate to form 1-acyl-sn-glycerol 3-phosphate (lysophosphatidic acid or LPA). The next three steps are localized to the endoplasmic reticulum membrane. The enzyme 1-acyl-sn-glycerol-3-phosphate acyltransferase converts LPA into phosphatidic acid (1,2-diacyl-sn-glycerol 3-phosphate) by esterifying an acyl-group to the sn-2 position of the glycerol backbone. Next, magnesium-dependent phosphatidate phosphatase catalyzes the conversion of phosphatidic acid into diacylglycerol. Last, the enzyme diacylglycerol O-acyltransferase synthesizes triacylglycerol from diacylglycerol and a fatty acyl-CoA.

Proteins:
Glycerol-3-phosphate dehydrogenase [NAD(+)], cytoplasmic (Gpd1, P13707); Glycerol-3-phosphate dehydrogenase [NAD(+)], cytoplasmic (Gpd1, Q5DTS5); Glycerol-3-phosphate acyltransferase; 1-acyl-sn-glycerol-3-phosphate acyltransferase

Genes in the diagram:
Gpam, Agpat1, Lpin1, Dgat1

Metabolites:
Coenzyme A; DG(20:3(8Z,11Z,14Z)/22:6(4Z,7Z,10Z,13Z,16Z,19Z)/0:0); Dihomo-γ-Linolenoyl-CoA; Dihydroxyacetone phosphate; Docosadienoyl-CoA; Docosahexaenoyl-CoA; Glycerol 3-phosphate; Hydrogen Ion; LysoPA(20:3(8Z,11Z,14Z)/0:0); NAD; NADH; PA(20:3(8Z,11Z,14Z)/22:6(4Z,7Z,10Z,13Z,16Z,19Z)); Phosphate; TG(20:3(8Z,11Z,14Z)/22:6(4Z,7Z,10Z,13Z,16Z,19Z)/22:2(13Z,16Z)); Water

Reactions among these elements:
1. Dihydroxyacetone phosphate + NADH => Glycerol 3-phosphate + NAD; catalyst: Glycerol-3-phosphate dehydrogenase [NAD(+)], cytoplasmic (Gpd1)
2. Dihomo-γ-Linolenoyl-CoA + Glycerol 3-phosphate => Coenzyme A + LysoPA(20:3(8Z,11Z,14Z)/0:0); catalyst: Glycerol-3-phosphate acyltransferase (Gpam)
3. LysoPA(20:3(8Z,11Z,14Z)/0:0) + Docosahexaenoyl-CoA => Coenzyme A + PA(20:3(8Z,11Z,14Z)/22:6(4Z,7Z,10Z,13Z,16Z,19Z)); catalyst: 1-Acyl-sn-glycerol-3-phosphate acyltransferase (Agpat2)
4. PA(20:3(8Z,11Z,14Z)/22:6(4Z,7Z,10Z,13Z,16Z,19Z)) + Water => DG(20:3(8Z,11Z,14Z)/22:6(4Z,7Z,10Z,13Z,16Z,19Z)/0:0) + Phosphate; catalyst: Phosphatidate phosphatase (Lpin1)
5. DG(20:3(8Z,11Z,14Z)/22:6(4Z,7Z,10Z,13Z,16Z,19Z)/0:0) + Docosadienoyl-CoA => TG(20:3(8Z,11Z,14Z)/22:6(4Z,7Z,10Z,13Z,16Z,19Z)/22:2(13Z,16Z)) + Coenzyme A; catalyst: Diacylglycerol O-acyltransferase